One subsystem of filtered-Reactions.tbl (DriesClose/Validation-PaRMMoSaHN), a genome-scale metabolic model of an organism or community that the file does not name: 15 reactions and 2 genes.

1. Adenosine 5'-monophosphate phosphohydrolase, EC 3.1.3.5
   H2O + AMP → Phosphate + Adenosine  (cytosol)
   Genes: KDHFCO_05215 or KDHFCO_07385
   KEGG R00183; MetaNetX MNXR102037

2. Cytidine-5'-monophosphate phosphohydrolase, EC 3.1.3.5
   H2O + CMP → Phosphate + Cytidine  (cytosol)
   Genes: KDHFCO_05215 or KDHFCO_07385
   KEGG R00511; MetaNetX MNXR102034

3. Uridine 5'-monophosphate phosphohydrolase, EC 3.1.3.5
   H2O + UMP → Phosphate + Uridine  (cytosol)
   Genes: KDHFCO_05215 or KDHFCO_07385
   KEGG R00963; MetaNetX MNXR102032

4. Inosine 5'-monophosphate phosphohydrolase, EC 3.1.3.5
   H2O + IMP → Phosphate + Inosine  (cytosol)
   Genes: KDHFCO_05215 or KDHFCO_07385
   KEGG R01126; MetaNetX MNXR102030

5. Guanosine 5'-monophosphate phosphohydrolase, EC 3.1.3.5
   H2O + GMP → Phosphate + Guanosine  (cytosol)
   Genes: KDHFCO_05215 or KDHFCO_07385
   KEGG R01227; MetaNetX MNXR100381

6. Thymidylate 5'-phosphohydrolase, EC 3.1.3.5
   H2O + dTMP → Phosphate + Thymidine  (cytosol)
   Genes: KDHFCO_05215 or KDHFCO_07385
   KEGG R01569; MetaNetX MNXR102035

7. 2'-Deoxycytidine 5'-monophosphate phosphohydrolase, EC 3.1.3.5
   H2O + dCMP → Phosphate + Deoxycytidine  (cytosol)
   Genes: KDHFCO_05215 or KDHFCO_07385
   KEGG R01664; MetaNetX MNXR102033

8. 2'-Deoxyguanosine 5'-monophosphate phosphohydrolase, EC 3.1.3.5
   H2O + dGMP → Phosphate + Deoxyguanosine  (cytosol)
   Genes: KDHFCO_05215 or KDHFCO_07385
   KEGG R01968; MetaNetX MNXR102038

9. 2'-Deoxyadenosine 5'-monophosphate phosphohydrolase, EC 3.1.3.5
   H2O + dAMP → Phosphate + Deoxyadenosine  (cytosol)
   Genes: KDHFCO_05215 or KDHFCO_07385
   KEGG R02088; MetaNetX MNXR102036

10. 2'-Deoxyuridine 5'-monophosphate phosphohydrolase, EC 3.1.3.5
   H2O + dUMP → Phosphate + Deoxyuridine  (cytosol)
   Genes: KDHFCO_05215 or KDHFCO_07385
   KEGG R02102; MetaNetX MNXR102028

11. Nicotinamide ribonucleotide phosphohydrolase, EC 3.1.3.5
   H2O + Nicotinamide ribonucleotide → Phosphate + N-Ribosylnicotinamide  (cytosol)
   Genes: KDHFCO_05215 or KDHFCO_07385
   KEGG R02323; MetaNetX MNXR101970

12. Xanthosine 5'-phosphate phosphohydrolase, EC 3.1.3.5
   H2O + XMP → Phosphate + Xanthosine  (cytosol)
   Genes: KDHFCO_05215 or KDHFCO_07385
   KEGG R02719; MetaNetX MNXR102029

13. Nicotinate D-ribonucleotide phosphohydrolase, EC 3.1.3.5
   H2O + Nicotinate ribonucleotide → Phosphate + Nicotinate D-ribonucleoside  (cytosol)
   Genes: KDHFCO_05215 or KDHFCO_07385
   KEGG R03346; MetaNetX MNXR102027

14. 5'-ribonucleotide phosphohydrolase, EC 3.1.3.5
   H2O + 5'-Ribonucleotide → Phosphate + H+ + Ribonucleoside  (cytosol)
   Genes: KDHFCO_05215 or KDHFCO_07385
   KEGG R07297; MetaNetX MNXR110972

15. 5'-nucleotidase (dIMP), EC 3.1.3.5
   H2O + dIMP → Phosphate + Deoxyinosine  (cytosol)
   Genes: KDHFCO_05215 or KDHFCO_07385

Subsystem: guanosine nucleotides degradation I